Ribosome - Corynebacterium diphtheriae HC02
KEGG pathway cde03010
Organism: Corynebacterium diphtheriae HC02 (Prokaryotes > Bacteria > Actinomycetota > Corynebacterium)
Derived from the reference map by orthology, which does not show that the pathway is active here.
Class: Genetic Information Processing > Translation

Genes:
- CDHC02_r001: 16S ribosomal RNA [K01977]
- CDHC02_r004: 16S ribosomal RNA [K01977]
- CDHC02_r009: 16S ribosomal RNA [K01977]
- CDHC02_r012: 16S ribosomal RNA [K01977]
- CDHC02_r015: 16S ribosomal RNA [K01977]
- CDHC02_r002: 23S ribosomal RNA [K01980]
- CDHC02_r005: 23S ribosomal RNA [K01980]
- CDHC02_r008: 23S ribosomal RNA [K01980]
- CDHC02_r011: 23S ribosomal RNA [K01980]
- CDHC02_r014: 23S ribosomal RNA [K01980]
- CDHC02_r003: 5S ribosomal RNA [K01985]
- CDHC02_r006: 5S ribosomal RNA [K01985]
- CDHC02_r007: 5S ribosomal RNA [K01985]
- CDHC02_r010: 5S ribosomal RNA [K01985]
- CDHC02_r013: 5S ribosomal RNA [K01985]
- rpsA (CDHC02_1057): 30S ribosomal protein S1 [K02945]
- rpsB (CDHC02_1405): 30S ribosomal protein S2 [K02967]
- rpsC (CDHC02_0427): 30S ribosomal protein S3 [K02982]
- rpsD (CDHC02_0493): 30S ribosomal protein S4 [K02986]
- rpsE (CDHC02_0472): 30S ribosomal protein S5 [K02988]
- rpsF (CDHC02_2148): 30S ribosomal protein S6 [K02990]
- rpsG (CDHC02_0416): 30S ribosomal protein S7 [K02992]
- rpsH (CDHC02_0469): 30S ribosomal protein S8 [K02994]
- rpsI (CDHC02_0506): 30S ribosomal protein S9 [K02996]
- rpsJ (CDHC02_0420): 30S ribosomal protein S10 [K02946]
- rpsK (CDHC02_0492): 30S ribosomal protein S11 [K02948]
- rpsL (CDHC02_0415): 30S ribosomal protein S12 [K02950]
- rpsM (CDHC02_0491): 30S ribosomal protein S13 [K02952]
- rpsN (CDHC02_0762): 30S ribosomal protein S14 [K02954]
- rpsO (CDHC02_1366): 30S ribosomal protein S15 [K02956]
- rpsP (CDHC02_1419): 30S ribosomal protein S16 [K02959]
- rpsQ (CDHC02_0430): 30S ribosomal protein S17 [K02961]
- rpsR (CDHC02_0761): 30S ribosomal protein S18 [K02963]
- rpsS (CDHC02_0425): 30S ribosomal protein S19 [K02965]
- rpsT (CDHC02_1685): 30S ribosomal protein S20 [K02968]
- rplA (CDHC02_0382): 50S ribosomal protein L1 [K02863]
- rplB (CDHC02_0424): 50S ribosomal protein L2 [K02886]
- rplC (CDHC02_0421): 50S ribosomal protein L3 [K02906]
- rplD (CDHC02_0422): 50S ribosomal protein L4 [K02926]
- rplE1 (CDHC02_0436): 50S ribosomal protein L5 [K02931]
- rplF (CDHC02_0470): 50S ribosomal protein L6 [K02933]
- rplI (CDHC02_2146): 50S ribosomal protein L9 [K02939]
- rplJ (CDHC02_0383): 50S ribosomal protein L10 [K02864]
- rplK (CDHC02_0381): 50S ribosomal protein L11 [K02867]
- rplL (CDHC02_0384): 50S ribosomal protein L7/L12 [K02935]
- rplM (CDHC02_0505): 50S ribosomal protein L13 [K02871]
- rplN2 (CDHC02_0434): 50S ribosomal protein L14 [K02874]
- rplO (CDHC02_0474): 50S ribosomal protein L15 [K02876]
- rplP (CDHC02_0428): 50S ribosomal protein L16 [K02878]
- rplQ (CDHC02_0495): 50S ribosomal protein L17 [K02879]
- rplR (CDHC02_0471): 50S ribosomal protein L18 [K02881]
- rplS (CDHC02_1414): 50S ribosomal protein L19 [K02884]
- rplT (CDHC02_1071): 50S ribosomal protein L20 [K02887]
- rplU (CDHC02_1699): 50S ribosomal protein L21 [K02888]
- rplV (CDHC02_0426): 50S ribosomal protein L22 [K02890]
- rplW (CDHC02_0423): 50S ribosomal protein L23 [K02892]
- rplX2 (CDHC02_0435): 50S ribosomal protein L24 [K02895]
- rplY (CDHC02_0808): 50S ribosomal protein L25 [K02897]
- rpmA (CDHC02_1698): 50S ribosomal protein L27 [K02899]
- rpmB (CDHC02_0764): 50S ribosomal protein L28 [K02902]
- rpmC (CDHC02_0429): 50S ribosomal protein L29 [K02904]
- rpmD (CDHC02_0473): 50S ribosomal protein L30 [K02907]
- rpmE (CDHC02_0765): 50S ribosomal protein L31 [K02909]
- rpmF (CDHC02_0766): 50S ribosomal protein L32 [K02911]
- rpmG (CDHC02_0763): 50S ribosomal protein L33 [K02913]
- rpmH (CDHC02_2244): 50S ribosomal protein L34 [K02914]
- rpmI (CDHC02_1070): 50S ribosomal protein L35 [K02916]
- rpmJ (CDHC02_1777): 50S ribosomal protein L36 [K02919]
